model (kaist-sbml/gem), a genome-scale metabolic model of Streptomyces coelicolor A3(2): subsystems with one or two reactions

D-Alanine metabolism
1. alanine racemase (ALAR), EC 5.1.1.1
   L-Alanine <=> D-Alanine  (cytoplasm)
   Genes: SCO4745

Chloroalkane and chloroalkene degradation
1. aldehyde dehydrogenase (formaldehyde, NAD) (ALDD1), EC 1.2.1.46
   NAD+ + Formaldehyde + H2O => Formate + 2 H+ + NADH  (cytoplasm)
   Genes: SCO4055

Ascorbate and aldarate metabolism
1. glucarate dehydratase (GLCRD), EC 4.2.1.40
   D-Glucarate => H2O + 5-Dehydro-4-deoxy-D-glucarate  (cytoplasm)
   Genes: SCO2542
2. 5-dehydro-4-deoxyglucarate aldolase (GLCRAL), EC 4.1.2.20
   5-Dehydro-4-deoxy-D-glucarate => 2-Hydroxy-3-oxopropanoate + Pyruvate  (cytoplasm)

Streptomycin biosynthesis
1. phosphoglucomutase (PGMT), EC 5.4.2.2, 5.4.2.5, 5.4.2.8
   D-Glucose 1-phosphate <=> D-Glucose 6-phosphate  (cytoplasm)
   Genes: SCO7443
2. dTDP-4-dehydrorhamnose reductase (TDPDRR), EC 1.1.1.133
   NADPH + H+ + dTDP-4-dehydro-6-deoxy-L-mannose => dTDP-L-rhamnose + NADP+  (cytoplasm)
   Genes: SCO7194

Taurine and hypotaurine metabolism
1. Taurine dioxygenase (TAUDO), EC 1.14.11.17
   2-Oxoglutarate + O2 + Taurine => Sulfite + Succinate + Aminoacetaldehyde + H+ + CO2  (cytoplasm)
   Genes: SCO7507 or SCO7357

Anaplerotic Reactions
1. inorganic diphosphatase (PPA), EC 3.6.1.1
   Diphosphate + H2O => 2 Phosphate + H+  (cytoplasm)
   Genes: SCO3409
2. inorganic diphosphatase (one proton translocation) (PPA_1), EC 3.6.1.1
   H2O [cytoplasm] + Diphosphate [cytoplasm] => 2 Phosphate [cytoplasm] + H+ [extracellular]
   Genes: SCO3547

Aminobenzoate degradation
1. vanillate:oxygen oxidoreductase (demethylating) (VNTDM), EC 1.14.13.82
   O2 + Vanillate + H+ + NADH => NAD+ + 3,4-Dihydroxybenzoate + Formaldehyde + H2O  (cytoplasm)
   Genes: SCO6680

Biosynthesis of unsaturated fatty acids
1. fatty-acid-CoA thioesterase (octadecanoate) (FACOAE180), EC 3.1.2.2
   Stearoyl-CoA (n-C18:0CoA) + H2O => CoA + octadecanoate (n-C18:0) + H+  (cytoplasm)
   Genes: SCO1153 or SCO2773
2. 3-hydroxyacyl-CoA dehydratase (3-hydroxyoctadecanoyl-CoA) (ECOAH8), EC 4.2.1.134, 4.2.1.17
   (S)-3-Hydroxyoctadecanoyl-CoA <=> H2O + trans-Octadec-2-enoyl-CoA  (cytoplasm)
   Genes: SCO6732 or SCO4384

beta-Alanine metabolism
1. aspartate 1-decarboxylase (ASP1DC), EC 4.1.1.11, 4.1.1.15
   H+ + L-Aspartate => beta-Alanine + CO2  (cytoplasm)
   Genes: SCO0978 and SCO3416
2. pantothenate synthase (PANTS), EC 6.3.2.1
   ATP + beta-Alanine + (R)-Pantoate => AMP + (R)-Pantothenate + Diphosphate + H+  (cytoplasm)
   Genes: SCO3383

rn00780? Biotin metabolism
1. Enoylglutaryl-[ACP] methyl ester reductase (EGMEACPR), EC 1.3.1.10
   Enoylglutaryl-[acyl-carrier protein] methyl ester + NADPH + H+ => NADP+ + Glutaryl-[acyl-carrier protein] methyl ester  (cytoplasm)
   Genes: SCO1814
2. Pimeloyl-[ACP] methyl ester esterase (PMEACPE), EC 3.1.1.85
   Pimeloyl-[acyl-carrier protein] methyl ester + H2O => Methanol + Pimeloyl-[acyl-carrier protein]  (cytoplasm)

Butirosin and neomycin biosynthesis
1. FMN reductase (FMNRx), EC 1.5.1.-, 1.5.1.36, 1.5.1.39
   FMN + NADH + H+ => NAD+ + Reduced FMN  (cytoplasm)
   Genes: SCO3295
2. FMN reductase (FMNRx2), EC 1.5.1.-, 1.5.1.38, 1.5.1.39
   NADPH + H+ + FMN => NADP+ + Reduced FMN  (cytoplasm)
   Genes: SCO3295 or SCO6102

Lipoic acid metabolism
1. Lipoate-ATP adenylate transferase (LIPATPT), EC 2.7.7.63, 6.3.1.20
   ATP + Lipoate => lipoyl-AMP + Diphosphate  (cytoplasm)
   Genes: SCO6423

Glutathione metabolism
1. alanyl aminopeptidase (cys-gly) (AMPTASECG), EC 3.4.11.1, 3.4.11.2, 3.4.11.23
   Cys-Gly + H2O => L-Cysteine + Glycine  (cytoplasm)
   Genes: SCO2018 or SCO2635 or SCO2643

Sulfur metabolism
1. phosphoadenylyl-sulfate reductase (thioredoxin) (PAPSR), EC 1.8.4.8
   3'-Phosphoadenylyl sulfate + Reduced thioredoxin => Sulfite + Oxidized thioredoxin + 2 H+ + Adenosine 3',5'-bisphosphate  (cytoplasm)
   Genes: SCO6100 and (SCO0885 or SCO3889 or SCO5419 or SCO5438)
2. sulfite reductase (NADPH2) (SULRi)
   Sulfite + 3 NADPH + 5 H+ => 3 NADP+ + Hydrogen sulfide + 3 H2O  (cytoplasm)
   Genes: SCO6102

Methane metabolism
1. fructose-bisphosphatase (FBP), EC 3.1.3.11
   D-Fructose 1,6-bisphosphate + H2O => Phosphate + D-Fructose 6-phosphate  (cytoplasm)
   Genes: SCO5047

Starch and sucrose metabolism
1. glucose-1-phosphate adenylyltransferase (GLGC), EC 2.7.7.27
   ATP + H+ + D-Glucose 1-phosphate => Diphosphate + ADPglucose  (cytoplasm)
   Genes: SCO0961

Glycolysis / Gluconeogenesis Energy metabolism
1. phosphofructokinase (PFK), EC 2.7.1.11
   ATP + D-Fructose 6-phosphate => ADP + D-Fructose 1,6-bisphosphate + H+  (cytoplasm)
   Genes: SCO5426 or SCO2119 or SCO1214

Cyanoamino acid metabolism
1. formamidase (FORAMD), EC 3.5.1.49
   Formamide + H2O => Ammonium + Formate  (cytoplasm)

Carbon fixation in photosynthetic organisms
1. Sedoheptulose 1,7-bisphosphate D-glyceraldehyde-3-phosphate-lyase (FBA3), EC 4.1.2, 4.1.2.13
   Sedoheptulose 1,7-bisphosphate <=> Dihydroxyacetone phosphate + D-Erythrose 4-phosphate  (cytoplasm)
   Genes: SCO3649

Propanoate metabolism Metabolism of other amino acids
1. methylmalonate-semialdehyde dehydrogenase (malonic semialdehyde) (MMSAD3), EC 1.2.1, 1.2.1.18, 1.2.1.27
   NAD+ + Malonate semialdehyde + CoA => Acetyl-CoA + NADH + CO2  (cytoplasm)
   Genes: SCO2726

Propanoate metabolism Amino acid metabolism
1. propionyl-CoA carboxylase (PPCOAC), EC 6.4.1.3
   Propanoyl-CoA + Bicarbonate + ATP => Phosphate + (S)-Methylmalonyl-CoA + ADP + H+  (cytoplasm)
   Genes: (SCO2776 and SCO2777) or (SCO4380 and SCO4381) or ((SCO4921 or SCO6271) and (SCO4925 and SCO4926))

or rn00310 Lysine degradation
1. Cadaverine aminotranferase (DAPAT)
   2-Oxoglutarate + 1,5-Diaminopentane => Piperideine + H2O + H+ + L-Glutamate  (cytoplasm)